Alanine, aspartate and glutamate metabolism in [Clostridium] sp. CAG:7 (metagenomic species pangenome msp_0079)
Subsystem of Gut microbiome atlas model msp_0079, a genome-scale metabolic model of [Clostridium] sp. CAG:7 (metagenomic species pangenome msp_0079). It holds 19 reactions.
The model file names no subsystems; reactions are grouped by the subsystem or pathway that their identifiers have in BiGG, VMH, KEGG or MetaCyc, so a group may be only a fragment of its pathway.

1. 2-Oxoglutaramate amidohydrolase (rxn00200), EC 3.5.1.3
   H2O + 2-Oxoglutaramate → NH3 + 2-Oxoglutarate  (cytosol)

2. L-Glutamate:NADP+ oxidoreductase (transaminating) (rxn00085), EC 1.4.1.13
   NADPH + 2-Oxoglutarate + L-Glutamine + H+ → NADP + 2 L-Glutamate  (cytosol)

3. L-Glutamate:ammonia ligase (ADP-forming) (rxn00187), EC 6.3.1.2
   ATP + NH3 + L-Glutamate → ADP + Phosphate + L-Glutamine + H+  (cytosol)

4. L-Glutamine amidohydrolase (rxn00189), EC 3.5.1.2, 3.5.1.38, 6.3.5.5
   H2O + L-Glutamine → NH3 + L-Glutamate  (cytosol)

5. L-Alanine:2-oxoglutarate aminotransferase (rxn00191), EC 2.6.1.2
   2-Oxoglutarate + L-Alanine ⇌ Pyruvate + L-Glutamate  (cytosol)

6. L-Alanine:glyoxylate aminotransferase (rxn00272), EC 2.6.1.44
   L-Alanine + Glyoxalate ⇌ Pyruvate + Glycine  (cytosol)

7. L-Alanine:NAD+ oxidoreductase (deaminating) (rxn00278), EC 1.4.1.1
   NADH + NH3 + Pyruvate + H+ → H2O + NAD + L-Alanine  (cytosol)

8. L-Aspartate:2-oxoglutarate aminotransferase (rxn00260), EC 2.6.1.1
   2-Oxoglutarate + L-Aspartate ⇌ L-Glutamate + Oxaloacetate  (cytosol)

9. 4-Aminobutanoate:2-oxoglutarate aminotransferase (rxn01204), EC 2.6.1.19
   2-Oxoglutarate + GABA ⇌ L-Glutamate + 4-Oxobutanoate  (cytosol)

10. L-aspartate:L-glutamine amido-ligase (AMP-forming) (rxn00416), EC 6.3.5.4
   H2O + ATP + L-Aspartate + L-Glutamine → PPi + AMP + L-Glutamate + L-Asparagine  (cytosol)

11. L-Asparagine amidohydrolase (rxn00342), EC 3.5.1.1, 3.5.1.38
   H2O + L-Asparagine → NH3 + L-Aspartate  (cytosol)

12. L-Aspartic acid:oxygen oxidoreductase (deaminating) (rxn00262), EC 1.4.3.2, 1.4.3.16
   H2O + O2 + L-Aspartate → NH3 + H2O2 + Oxaloacetate  (cytosol)

13. L-Aspartate:ammonia ligase (AMP-forming) (rxn00340), EC 6.3.1.1
   ATP + NH3 + L-Aspartate → PPi + AMP + L-Asparagine  (cytosol)

14. L-Aspartate ammonia-lyase (rxn00347), EC 3.5.1.38, 4.3.1.1
   L-Aspartate → NH3 + Fumarate  (cytosol)

15. L-Citrulline:L-aspartate ligase (AMP-forming) (rxn01434), EC 6.3.4.5
   ATP + L-Aspartate + Citrulline ⇌ PPi + AMP + L-Argininosuccinate  (cytosol)

16. N-(L-Argininosuccinate) arginie-lyase (rxn00802), EC 4.3.2.1
   L-Argininosuccinate → L-Arginine + Fumarate  (cytosol)

17. L-Glutamine:D-fructose-6-phosphate aminotransferase (hexose (rxn00555), EC 2.6.1.16
   L-Glutamine + D-fructose-6-phosphate → L-Glutamate + D-Glucosamine phosphate  (cytosol)

18. L-Glutamate:NADP+ oxidoreductase (deaminating) (rxn00184), EC 1.4.1.3, 1.4.1.4
   NADPH + NH3 + 2-Oxoglutarate + H+ → H2O + NADP + L-Glutamate  (cytosol)

19. 2-Oxosuccinamate amidohydrolase (rxn00254), EC 3.5.1.3
   H2O + 2-Oxosuccinamate → NH3 + Oxaloacetate  (cytosol)